1262848.0 (lanl/friendlyNets): Pyrimidine metabolism
Organism: Clostridium sp. CAG:964
28 reactions and 24 genes.
The model file names no subsystems; reactions are grouped by the subsystem or pathway that their identifiers have in BiGG, VMH, KEGG or MetaCyc, so a group may be only a fragment of its pathway.

1. ATP:CMP phosphotransferase (rxn00364_c0), EC 2.7.4.14, 2.7.4.25
   ATP + CMP + H+ <=> ADP + CDP  (cytosol)
   Genes: CDC82188.1 or CDC78439.1 or CDC80192.1 or CDC80617.1

2. ATP:CDP phosphotransferase (rxn00409_c0), EC 2.7.4.6
   ATP + CDP => ADP + CTP  (cytosol)

3. 2'-Deoxyuridine 5'-triphosphate:oxydized-thioredoxin 2'-oxidoreductase (rxn05235_c0), EC 1.17.4.2
   trdrd + CTP => dCTP + trdox + H2O  (cytosol)
   Genes: CDC82496.1 or CDC79118.1

4. NADPH:oxidized-thioredoxin oxidoreductase (rxn05289_c0), EC 1.6.4.5, 1.8.1.9
   NADPH + H+ + trdox <=> NADP + trdrd  (cytosol)
   Genes: CDC78350.1

5. 2'-Deoxyuridine 5'-triphosphate:oxydized-thioredoxin 2'-oxidoreductase (rxn05236_c0), EC 1.17.4.2
   UTP + trdrd => dUTP + H2O + trdox  (cytosol)
   Genes: CDC82496.1 or CDC79118.1

6. dUTP nucleotidohydrolase (rxn01519_c0), EC 3.6.1.19, 3.6.1.23
   H2O + dUTP => PPi + 2 H+ + dUMP  (cytosol)
   Genes: CDC81377.1

7. ATP:dUMP phosphotransferase (rxn01517_c0), EC 2.7.4.4, 2.7.4.9
   ATP + H+ + dUMP <=> dUDP + ADP  (cytosol)
   Genes: CDC77852.1

8. 5,10-methylenetetrahydrofolate,NADPH:dUMP C-methyltransferase (rxn04464_c0), EC 2.1.1.148
   5-10-Methylenetetrahydrofolate + dUMP + FADH2 => FAD + H+ + Tetrahydrofolate + dTMP  (cytosol)

9. ATP:dTMP phosphotransferase (rxn01513_c0), EC 2.7.4.12, 2.7.4.13, 2.7.4.9
   dTMP + ATP + H+ <=> ADP + dTDP  (cytosol)
   Genes: CDC77852.1

10. ATP:dTDP phosphotransferase (rxn01512_c0), EC 2.7.4.6
   ATP + dTDP => ADP + TTP  (cytosol)

11. 2'-Deoxyuridine 5'-diphosphate:oxidized-thioredoxin 2'-oxidoreductase (rxn06075_c0), EC 1.17.4.1
   UDP + trdrd => H2O + dUDP + trdox  (cytosol)

12. CTP diphosphohydrolase (diphosphate-forming) (rxn00367_c0), EC 3.6.1.-, 3.6.1.65, 3.6.1.8
   H2O + CTP => PPi + CMP + 2 H+  (cytosol)
   Genes: CDC78523.1

13. ATP:dCMP phosphotransferase (rxn01219_c0), EC 2.7.4.14, 2.7.4.25
   dCMP + ATP + H+ <=> dCDP + ADP  (cytosol)
   Genes: CDC82188.1 or CDC78439.1 or CDC80192.1 or CDC80617.1

14. dCMP aminohydrolase (rxn01217_c0), EC 3.5.4.12
   H2O + H+ + dCMP => dUMP + NH3  (cytosol)
   Genes: CDC81774.1

15. (S)-Dihydroorotate amidohydrolase (rxn01465_c0), EC 3.5.2.3
   S-Dihydroorotate + H2O <=> N-Carbamoyl-L-aspartate + H+  (cytosol)
   Genes: CDC80897.1

16. P1,P4-bis(5'-uridyl)-tetraphosphate uridylohydrolase (rxn00714_c0), EC 3.6.1.17
   UppppU + H2O => UTP + H+ + UMP  (cytosol)
   Genes: CDC80331.1

17. Uridine triphosphate pyrophosphohydrolase (rxn00463_c0), EC 3.6.1.19, 3.6.1.8
   H2O + UTP => PPi + 2 H+ + UMP  (cytosol)
   Genes: CDC78523.1

18. ATP:UMP phosphotransferase (rxn00119_c0), EC 2.7.4.14, 2.7.4.22, 2.7.4.4
   ATP + H+ + UMP <=> ADP + UDP  (cytosol)
   Genes: CDC80945.1

19. UTP:L-glutamine amido-ligase (ADP-forming) (rxn00412_c0), EC 6.3.4.2
   H2O + ATP + L-Glutamine + UTP => ADP + Phosphate + L-Glutamate + CTP + 2 H+  (cytosol)
   Genes: CDC81313.1

20. UTP:ammonia ligase(ADP-forming) (rxn00410_c0), EC 6.3.4.2
   ATP + NH3 + UTP => ADP + Phosphate + CTP + 2 H+  (cytosol)
   Genes: CDC81313.1

21. hydrogen-carbonate:L-glutamine amido-ligase (ADP-forming, carbamate-phosphorylating) (rxn00414_c0), EC 6.3.5.5
   H2O + 2 ATP + L-Glutamine + H2CO3 => 2 ADP + Phosphate + L-Glutamate + 2 H+ + Carbamoylphosphate  (cytosol)
   Genes: CDC81315.1 and CDC81317.1

22. Carbamoyl-phosphate:L-aspartate carbamoyltransferase (rxn01018_c0), EC 2.1.3.2
   L-Aspartate + Carbamoylphosphate => Phosphate + H+ + N-Carbamoyl-L-aspartate  (cytosol)
   Genes: CDC82272.1

23. (S)-dihydroorotate:NAD+ oxidoreductase (rxn01361_c0), EC 1.3.1.14, 1.3.3.2
   NAD + S-Dihydroorotate <=> NADH + H+ + Orotate  (cytosol)
   Genes: CDC82852.1 or CDC82850.1

24. Orotidine-5'-phosphate:diphosphate phospho-alpha-D-ribosyl-transferase (rxn01362_c0), EC 2.4.2.10
   Orotate + PRPP => PPi + H+ + Orotidylic acid  (cytosol)
   Genes: CDC80652.1

25. orotidine-5'-phosphate carboxy-lyase (UMP-forming) (rxn00710_c0), EC 4.1.1.23
   Orotidylic acid + H+ => UMP + CO2  (cytosol)
   Genes: CDC80898.1

26. deoxyuridine:orthophosphate 2-deoxy-D-ribosyltransferase (rxn01799_c0), EC 2.4.2.1, 2.4.2.23, 2.4.2.3
   Deoxyuridine + Phosphate <=> Uracil + deoxyribose-1-phosphate  (cytosol)
   Genes: CDC79074.1

27. UMP:diphosphate phospho-alpha-D-ribosyltransferase (rxn00711_c0), EC 2.4.2.9
   Uracil + PRPP => PPi + H+ + UMP  (cytosol)
   Genes: CDC82489.1

28. ATP:UDP phosphotransferase (rxn00117_c0), EC 2.7.4.6
   ATP + UDP => ADP + UTP  (cytosol)